Arginine and proline metabolism in an organism or community that the file does not name
Subsystem of LR_RA_Cellulose (itsamit/BovineGut), a genome-scale metabolic model of an organism or community that the file does not name. It holds 40 reactions and 30 genes.
The model file names no subsystems; reactions are grouped by the subsystem or pathway that their identifiers have in BiGG, VMH, KEGG or MetaCyc, so a group may be only a fragment of its pathway.

1. ATP:L-glutamate 5-phosphotransferase (rxn00179_c0ra), EC 2.7.2.11
   ATP + L-Glutamate <=> L-Glutamyl 5-phosphate + ADP  (c0ra)
   Genes: fig|6666666.1104744.peg.3198

2. L glutamate 5 semialdehyde NADP plus 5 oxidoreductase phosphorylating (rxn02373_c0ra), EC 1.2.1.41
   NADPH + H+ + L-Glutamyl 5-phosphate => NADP + Phosphate + L-Glutamate5-semialdehyde  (c0ra)
   Genes: fig|6666666.1104744.peg.3194

3. L-glutamate 5-semialdehyde dehydratase (spontaneous) (rxn02374_c0ra)
   L-Glutamate5-semialdehyde => 1-Pyrroline-5-carboxylate + H2O + H+  (c0ra)
   Genes: unknown gene

4. L-Proline:NADP+ 5-oxidoreductase (rxn00931_c0ra), EC 1.5.1.2
   NADP + L-Proline <=> NADPH + 2 H+ + 1-Pyrroline-5-carboxylate  (c0ra)
   Genes: fig|6666666.1104744.peg.2684

5. L-Proline:NAD+ 5-oxidoreductase (rxn00929_c0ra), EC 1.5.1.2
   NAD + L-Proline <=> NADH + 2 H+ + 1-Pyrroline-5-carboxylate  (c0ra)
   Genes: fig|6666666.1104744.peg.2684

6. L-Ornithine:2-oxo-acid aminotransferase (rxn00467_c0ra), EC 2.6.1.13
   L-Glutamate5-semialdehyde + L-Glutamate => 2-Oxoglutarate + Ornithine  (c0ra)
   Genes: unknown gene

7. N2-Acetyl-L-ornithine:L-glutamate N-acetyltransferase (rxn01636_c0ra), EC 2.3.1.35
   N-Acetylornithine + L-Glutamate <=> Ornithine + N-Acetyl-L-glutamate  (c0ra)
   Genes: fig|6666666.1104744.peg.2242

8. L ornithine carboxy lyase putrescine forming (rxn00470_c0ra), EC 4.1.1.17
   Ornithine + H+ => Putrescine + CO2  (c0ra)
   Genes: fig|6666666.1104744.peg.1133 or fig|6666666.1104744.peg.4278

9. L Arginine 4 aminobutanoate amidinotransferase (rxn01461_c0ra), EC 2.1.4.1
   GABA + L-Arginine <=> 4-Guanidinobutanoate + Ornithine  (c0ra)
   Genes: fig|6666666.1104744.peg.1749

10. Carbamoyl-phosphate:L-ornithine carbamoyltransferase (rxn01019_c0ra), EC 2.1.3.3
   Ornithine + Carbamoylphosphate => Phosphate + H+ + Citrulline  (c0ra)
   Genes: fig|6666666.1104744.peg.2251

11. Acetyl-CoA:L-glutamate N-acetyltransferase (rxn00192_c0ra), EC 2.3.1.1
   Acetyl-CoA + L-Glutamate => N-Acetyl-L-glutamate + CoA + H+  (c0ra)
   Genes: fig|6666666.1104744.peg.237 or fig|6666666.1104744.peg.2242

12. Creatinine iminohydrolase (rxn02090_c0ra), EC 3.5.4.1, 3.5.4.21
   Creatinine + H2O + H+ <=> N-Methylhydantoin + NH3  (c0ra)
   Genes: fig|6666666.1104744.peg.1767 or fig|6666666.1104744.peg.1782

13. 1-Pyrroline-4-hydroxy-2-carboxylate aminohydrolase (decyclizing) (rxn01635_c0ra), EC 3.5.4.22
   2,5-Dioxopentanoate + NH3 => 1-Pyrroline-4-hydroxy-2-carboxylate + H2O + H+  (c0ra)
   Genes: fig|6666666.1104744.peg.1765

14. gamma-glutamyl-gamma aminobutyric acid dehydrogenase (rxn05127_c0ra), EC 1.2.1.-
   gamma-glutamyl-gamma-butyraldehyde + H2O + NADP => gamma-Glutamyl-GABA + NADPH + 2 H+  (c0ra)
   Genes: fig|6666666.1104744.peg.2404

15. L arginine carboxy lyase agmatine forming (rxn00405_c0ra), EC 4.1.1.19
   L-Arginine + H+ => Agmatine + CO2  (c0ra)
   Genes: fig|6666666.1104744.peg.2994 or fig|6666666.1104744.peg.1341

16. Agmatine amidinohydrolase (rxn00858_c0ra), EC 3.5.3.11
   H2O + Agmatine => Urea + Putrescine  (c0ra)
   Genes: fig|6666666.1104744.peg.1349

17. 4-aminobutanal:NAD+ 1-oxidoreductase (rxn01851_c0ra), EC 1.2.1.-, 1.2.1.19, 1.2.1.3
   4-Aminobutanal + H2O + NAD => NADH + 2 H+ + GABA  (c0ra)
   Genes: fig|6666666.1104744.peg.2404

18. rxn05126 (rxn05126_c0ra), EC 1.2.1.-
   H2O + NAD + gamma-glutamyl-gamma-butyraldehyde => NADH + 2 H+ + gamma-Glutamyl-GABA  (c0ra)
   Genes: fig|6666666.1104744.peg.2404

19. N acetyl L glutamate 5 semialdehyde NADP plus 5 oxidoreductase phosphrylating (rxn02465_c0ra), EC 1.2.1.38
   n-acetylglutamyl-phosphate + NADPH + H+ => 2-Acetamido-5-oxopentanoate + NADP + Phosphate  (c0ra)
   Genes: fig|6666666.1104744.peg.2240

20. gamma-glutamyl-gamma aminobutyric acid dehydrogenase (rxn05127_c0lr), EC 1.2.1.-
   gamma-glutamyl-gamma-butyraldehyde + H2O + NADP => gamma-Glutamyl-GABA + NADPH + 2 H+  (c0lr)
   Genes: fig|6666666.1104740.peg.1033

21. L-Arginine iminohydrolase (rxn00395_c0lr), EC 3.5.3.6
   H2O + L-Arginine => NH3 + Citrulline  (c0lr)
   Genes: fig|6666666.1104740.peg.1792 or fig|6666666.1104740.peg.1792

22. 4-Guanidinobutanamide amidohydrolase (rxn02275_c0lr), EC 3.5.1.4
   4-Guanidinobutanamide + H2O => 4-Guanidinobutanoate + NH3  (c0lr)
   Genes: fig|6666666.1104740.peg.418

23. 4-Guanidinobutanoate amidinohydrolase (rxn01462_c0lr), EC 3.5.3.7
   H2O + 4-Guanidinobutanoate <=> GABA + Urea  (c0lr)
   Genes: fig|6666666.1104740.peg.567

24. L-Proline:NADP+ 5-oxidoreductase (rxn00931_c0lr), EC 1.5.1.2
   NADP + L-Proline <=> NADPH + 2 H+ + 1-Pyrroline-5-carboxylate  (c0lr)
   Genes: fig|6666666.1104740.peg.482

25. L-Proline:NAD+ 5-oxidoreductase (rxn00929_c0lr), EC 1.5.1.2
   NAD + L-Proline <=> NADH + 2 H+ + 1-Pyrroline-5-carboxylate  (c0lr)
   Genes: fig|6666666.1104740.peg.482

26. carbamoyl-phosphate:N2-acetyl-L-ornithine carbamoyltransferase (rxn05012_c0lr), EC 2.1.3.9
   Carbamoylphosphate + N-Acetylornithine => N-Acetyl-L-citrulline + Phosphate + H+  (c0lr)
   Genes: fig|6666666.1104740.peg.1201

27. 4-aminobutanal:NAD+ 1-oxidoreductase (rxn01851_c0lr), EC 1.2.1.-, 1.2.1.19, 1.2.1.3
   4-Aminobutanal + H2O + NAD => NADH + 2 H+ + GABA  (c0lr)
   Genes: fig|6666666.1104740.peg.1033

28. rxn05126 (rxn05126_c0lr), EC 1.2.1.-
   H2O + NAD + gamma-glutamyl-gamma-butyraldehyde => NADH + 2 H+ + gamma-Glutamyl-GABA  (c0lr)
   Genes: fig|6666666.1104740.peg.1033

29. N2-succinyl-L-arginine iminohydrolase (decarboxylating) (rxn02927_c0lr), EC 2.6.1.69, 3.5.3.23
   N2-Succinyl-L-arginine + 2 H2O + 2 H+ => N2-Succinyl-L-ornithine + CO2 + 2 NH3  (c0lr)
   Genes: fig|6666666.1104740.peg.1792

30. ATP:L-glutamate 5-phosphotransferase (rxn00179_c0lr), EC 2.7.2.11
   L-Glutamate + ATP <=> L-Glutamyl 5-phosphate + ADP  (c0lr)
   Genes: fig|6666666.1104740.peg.74

31. L glutamate 5 semialdehyde NADP plus 5 oxidoreductase phosphorylating (rxn02373_c0lr), EC 1.2.1.41
   NADPH + H+ + L-Glutamyl 5-phosphate => NADP + L-Glutamate5-semialdehyde + Phosphate  (c0lr)
   Genes: fig|6666666.1104740.peg.73

32. L-glutamate 5-semialdehyde dehydratase (spontaneous) (rxn02374_c0lr)
   L-Glutamate5-semialdehyde => 1-Pyrroline-5-carboxylate + H2O + H+  (c0lr)
   Genes: unknown gene

33. L-Ornithine:2-oxo-acid aminotransferase (rxn00467_c0lr), EC 2.6.1.13
   L-Glutamate + L-Glutamate5-semialdehyde => 2-Oxoglutarate + Ornithine  (c0lr)
   Genes: unknown gene

34. N2-Acetyl-L-ornithine:2-oxoglutarate aminotransferase (rxn01637_c0lr), EC 2.6.1.11
   2-Oxoglutarate + N-Acetylornithine <=> L-Glutamate + 2-Acetamido-5-oxopentanoate  (c0lr)

35. Acetyl-CoA:L-glutamate N-acetyltransferase (rxn00192_c0lr), EC 2.3.1.1
   Acetyl-CoA + L-Glutamate => N-Acetyl-L-glutamate + CoA + H+  (c0lr)
   Genes: fig|6666666.1104740.peg.1513

36. N2-Acetyl-L-ornithine:L-glutamate N-acetyltransferase (rxn01636_c0lr), EC 2.3.1.35
   N-Acetylornithine + L-Glutamate <=> Ornithine + N-Acetyl-L-glutamate  (c0lr)
   Genes: fig|6666666.1104740.peg.1513

37. L ornithine carboxy lyase putrescine forming (rxn00470_c0lr), EC 4.1.1.17
   Ornithine + H+ => Putrescine + CO2  (c0lr)
   Genes: fig|6666666.1104740.peg.135 or fig|6666666.1104740.peg.1258

38. Carbamoyl-phosphate:L-ornithine carbamoyltransferase (rxn01019_c0lr), EC 2.1.3.3
   Ornithine + Carbamoylphosphate => Phosphate + H+ + Citrulline  (c0lr)
   Genes: fig|6666666.1104740.peg.1516

39. ATP:N-acetyl-L-glutamate 5-phosphotransferase (rxn01917_c0lr), EC 2.7.2.8
   ATP + N-Acetyl-L-glutamate <=> ADP + n-acetylglutamyl-phosphate  (c0lr)

40. N acetyl L glutamate 5 semialdehyde NADP plus 5 oxidoreductase phosphrylating (rxn02465_c0lr), EC 1.2.1.38
   n-acetylglutamyl-phosphate + NADPH + H+ => 2-Acetamido-5-oxopentanoate + NADP + Phosphate  (c0lr)
   Genes: fig|6666666.1104740.peg.1512

Genes: fig|6666666.1104744.peg.3198, fig|6666666.1104744.peg.237, fig|6666666.1104744.peg.2242, fig|6666666.1104744.peg.1767, fig|6666666.1104744.peg.1782, fig|6666666.1104744.peg.1133, fig|6666666.1104744.peg.4278, fig|6666666.1104744.peg.1765, fig|6666666.1104744.peg.2404, fig|6666666.1104744.peg.2994, fig|6666666.1104744.peg.1341, fig|6666666.1104744.peg.2684, fig|6666666.1104744.peg.1349, fig|6666666.1104744.peg.1749, fig|6666666.1104744.peg.3194, fig|6666666.1104744.peg.2240, fig|6666666.1104744.peg.2251, fig|6666666.1104740.peg.74, fig|6666666.1104740.peg.1513, fig|6666666.1104740.peg.135, fig|6666666.1104740.peg.1258, fig|6666666.1104740.peg.1033, fig|6666666.1104740.peg.1792, fig|6666666.1104740.peg.418, fig|6666666.1104740.peg.567, fig|6666666.1104740.peg.482, fig|6666666.1104740.peg.1201, fig|6666666.1104740.peg.73, fig|6666666.1104740.peg.1512, fig|6666666.1104740.peg.1516